1311573.5 (emmamglass/Bacterial_Pathogens_GENRE_Database): Thiamine metabolism
Organism: Helicobacter pylori UM032
10 reactions and 8 genes.
The model file names no subsystems; reactions are grouped by the subsystem or pathway that their identifiers have in BiGG, VMH, KEGG or MetaCyc, so a group may be only a fragment of its pathway.
The model names genes by KEGG entries, such as hpyr:K747_11195. These are probably homologs, not this organism's own genes.

1. Hydroxyethylthiazole Kinase (rxn31983_c), EC 2.7.1.50
   4-Methyl-5--2-hydroxyethyl-thiazole + ATP <-> 4-Methyl-5--2-phosphoethyl-thiazole + ADP + H+  (cytosol)
   Genes: hpyr:K747_11195

2. Tmp-Ppase (rxn29006_c), EC 2.5.1.3
   4-Amino-2-methyl-5-diphosphomethylpyrimidine + H+ + 4-Methyl-5--2-phosphoethyl-thiazole <-> Thiamine phosphate + PPi  (cytosol)
   Genes: hpyr:K747_12085

3. Rxnqt-4191.D (rxn33098_c), EC 3.1.3.-, 3.1.3.100, 3.1.3.2
   H2O + Thiamine phosphate -> Phosphate + H+ + Thiamin  (cytosol)
   Genes: psuu:Psuf_007680

4. Thiamine Pyrophosphokinase (rxn32226_c), EC 2.7.6.2
   Thiamin + ATP <-> TPP + AMP + H+  (cytosol)
   Genes: hpyr:K747_12780

5. Thiamin Diphosphate Phosphohydrolase (rxn31790_c), EC 3.6.1.15
   H2O + TPP <-> Phosphate + H+ + Thiamine phosphate  (cytosol)
   Genes: psuu:Psuf_007680

6. ATP:thiamin-phosphate phosphotransferase (rxn38718_c), EC 2.7.4.16
   ATP + Thiamine phosphate -> ADP + TPP  (cytosol)
   Genes: vpr:Vpar_1042

7. Hydroxymethylpyrimidine Kinase (Phosphorylating) (rxn28046_c), EC 2.7.1.49
   Toxopyrimidine + ATP <-> ADP + H+ + 4-Amino-5-phosphomethyl-2-methylpyrimidine  (cytosol)
   Genes: hpyr:K747_11200

8. Hydroxymethylpyrimidine Phosphokinase (rxn28109_c), EC 2.7.4.7
   4-Amino-5-phosphomethyl-2-methylpyrimidine + ATP <-> ADP + 4-Amino-2-methyl-5-diphosphomethylpyrimidine  (cytosol)
   Genes: hpyr:K747_11200

9. Thiamin Hydrolase (rxn32104_c), EC 3.5.99.2
   Toxopyrimidine + 4-Methyl-5--2-hydroxyethyl-thiazole -> H2O + Thiamin  (cytosol)
   Genes: hpyr:K747_04580

10. 1-Deoxy-D-Xylulose-5-Phosphate Synthase (rxn27845_c), EC 2.2.1.7
   Pyruvate + H+ + Glyceraldehyde3-phosphate -> CO2 + 1-deoxy-D-xylulose5-phosphate  (cytosol)
   Genes: heq:HPF32_0955